One subsystem of AGORA2 Bacillus mycoides CER057, a genome-scale metabolic model of Bacillus mycoides CER057, version 2.01: 37 reactions and 25 genes.

1. S-Adenosyl-L-methionine:Anhalonidine O-methyltransferase
   Anhalonidine + S-Adenosyl-L-methionine <-> S-Adenosyl-L-homocysteine + Anhalonine + H+  (cytosol)
   Genes: IEW_RS05265 or WP_002125958.1

2. S-adenosyl-L-methionine:aklanonate O-methyltransferase
   Aklanonic acid + S-Adenosyl-L-methionine <-> S-Adenosyl-L-homocysteine + Aklanonic acid methyl ester  (cytosol)
   Genes: IEW_RS05265 or WP_002125958.1

3. S-Adenosyl-L-methionine:zymosterol C-methyltransferase
   S-Adenosyl-L-methionine + zymosterol <-> S-Adenosyl-L-homocysteine + Fecosterol + H+  (cytosol)
   Genes: WP_002127201.1 or IEW_RS10040

4. S-Adenosyl-L-methionine: Cycloartenol Methyltransferase
   S-Adenosyl-L-methionine + Cycloartenol <-> 24-Methylenecycloartanol + S-Adenosyl-L-homocysteine + H+  (cytosol)
   Genes: WP_002127201.1 or IEW_RS10040

5. S-Adenosyl-L-methionine:D-cathine N-methyltransferase
   S-Adenosyl-L-methionine + Cathine <-> S-Adenosyl-L-homocysteine + H+ + (+)-Pseudoephedrine  (cytosol)
   Genes: IEW_RS05265 or WP_002125958.1

6. S-adenosyl-L-methionine:4-demethylpremithramycinone O-methyltransferase
   4-Demethylpremithramycinone + S-Adenosyl-L-methionine <-> S-Adenosyl-L-homocysteine + H+ + Premithramycinone  (cytosol)
   Genes: WP_002125958.1 or IEW_RS05265

7. S-adenosyl-L-methionine:demethylspheroidene O-methyltransferase
   S-Adenosyl-L-methionine + Hydroxyspirilloxanthin <-> S-Adenosyl-L-homocysteine + H+ + Spirilloxanthin  (cytosol)
   Genes: IEW_RS05265 or WP_002125958.1

8. S-adenosyl-L-methionine:demethylspheroidene O-methyltransferase
   3,4-Dehydrorhodopin + S-Adenosyl-L-methionine <-> S-Adenosyl-L-homocysteine + Anhydrorhodovibrin + H+  (cytosol)
   Genes: WP_002125958.1 or IEW_RS05265

9. S-adenosyl-L-methionine:demethylspheroidene O-methyltransferase
   S-Adenosyl-L-methionine + Demethylspheroidene <-> S-Adenosyl-L-homocysteine + H+ + Spheroidene  (cytosol)
   Genes: WP_002125958.1 or IEW_RS05265

10. S-adenosyl-L-methionine:demethylspheroidene O-methyltransferase
   3,4-Dihydrorhodovibrin + S-Adenosyl-L-methionine <-> S-Adenosyl-L-homocysteine + H+ + 3,4,3,4-Tetrahydrospirilloxanthin  (cytosol)
   Genes: WP_002125958.1 or IEW_RS05265

11. S-adenosyl-L-methionine:demethylspheroidene O-methyltransferase
   S-Adenosyl-L-methionine + Rhodopin <-> 3,4-Dihydroanhydrorhodovibrin + S-Adenosyl-L-homocysteine + H+  (cytosol)
   Genes: IEW_RS05265 or WP_002125958.1

12. S-Adenosyl-L-methionine: Floramultine O-methyltransferase
   S-Adenosyl-L-methionine + Floramultine <-> S-Adenosyl-L-homocysteine + H+ + Kreysigine  (cytosol)
   Genes: WP_002125958.1 or IEW_RS05265

13. S-Adenosyl-L-methionine: 2-Hexaprenyl-6-methoxy-1,4-benzoquinone methyltransferase
   2-Hexaprenyl-6-methoxy-1,4-benzoquinone + S-Adenosyl-L-methionine <-> 2-Hexaprenyl-3-methyl-6-methoxy-1,4-benzoquinone + S-Adenosyl-L-homocysteine + H+  (cytosol)
   Genes: WP_002125958.1 or IEW_RS05265

14. S-Adenosyl-L-methionine: 2-Hexaprenyl-6-hydroxyphenol methyltransferase
   2-Hexaprenyl-6-hydroxyphenol + S-Adenosyl-L-methionine <-> 2-Hexaprenyl-6-methoxyphenol + S-Adenosyl-L-homocysteine + H+  (cytosol)
   Genes: WP_002125958.1 or IEW_RS05265

15. S-Adenosyl-L-methionine:Isoandrocymbine O-methyltransferase
   S-Adenosyl-L-methionine + Isoandrocymbine <-> S-Adenosyl-L-homocysteine + H+ + O-Methylandrocymbine  (cytosol)
   Genes: IEW_RS05265 or WP_002125958.1

16. S-adenosyl-L-methionine:juvenile hormone III acid O-methyltransferase
   S-Adenosyl-L-methionine + Juvenile hormone III acid <-> S-Adenosyl-L-homocysteine + Juvenile hormone III  (cytosol)
   Genes: IEW_RS05265 or WP_002125958.1

17. S-adenosyl-L-methionine:2-methyl-6-phytyl-1,4-benzoquinol C3-methyltransferase
   2-Methyl-6-phytylquinol + S-Adenosyl-L-methionine <-> 2,3-Dimethyl-5-phytylquinol + S-Adenosyl-L-homocysteine + H+  (cytosol)
   Genes: IEW_RS05265 or WP_002125958.1

18. S-adenosyl-L-methionine:16-methoxy-2,3-dihydro-3-hydroxytabersonine N-methyltransferase
   16-Methoxy-2,3-dihydro-3-hydroxytabersonine + S-Adenosyl-L-methionine <-> S-Adenosyl-L-homocysteine + Deacetoxyvindoline + H+  (cytosol)
   Genes: IEW_RS07015 or WP_002126469.1

19. S-Adenosyl-L-methionine:norephedrine N-methyltransferase
   S-Adenosyl-L-methionine + Norephedrine <-> S-Adenosyl-L-homocysteine + Ephedrine + H+  (cytosol)
   Genes: WP_002125958.1 or IEW_RS05265

20. S-adenosyl-L-methionine:nogalonic-acid O-methyltransferase
   S-Adenosyl-L-methionine + Nogalonic acid <-> S-Adenosyl-L-homocysteine + Nogalonic acid methyl ester  (cytosol)
   Genes: WP_002125958.1 or IEW_RS05265

21. 2,7-dihydroxy-4-methoxyisoflavanone hydro-lyase
   2,7-Dihydroxy-4-methoxyisoflavanone <-> Formononetin + H2O  (cytosol)
   Genes: WP_002128926.1

22. Deoxylimonate A-ring-lactonohydrolase
   Deoxylimonate + H2O <-> Deoxylimononic acid D-ring-lactone + H+  (cytosol)
   Genes: IEW_RS08300 or IEW_RS22555

23. Gamma-Coniceine reductase
   gamma-Coniceine + NADPH <-> Coniine + NADP+  (cytosol)
   Genes: WP_002124887.1

24. hydroxycinnamoyl-CoA:anthocyanidin 3,5-diglucoside 5-O-glucoside-6-O-hydroxycinnamoyltransferase
   Caffeoyl-CoA + Pelargonidin 3,5-di-beta-D-glucoside <-> CoA + H+ + Pelargonidin 3-glucoside 5-caffeoylglucoside  (cytosol)
   Genes: IEW_RS26405

25. hydroxycinnamoyl-CoA:anthocyanidin 3,5-diglucoside 5-O-glucoside-6-O-hydroxycinnamoyltransferase
   Caffeoyl-CoA + Delphinidin 3,5-diglucoside <-> CoA + Delphinidin 3-glucoside 5-caffoyl-glucoside + H+  (cytosol)
   Genes: IEW_RS26405

26. hydroxycinnamoyl-CoA:anthocyanidin 3,5-diglucoside 5-O-glucoside-6-O-hydroxycinnamoyltransferase
   4-coumaroyl-CoA(4-) + Pelargonidin 3,5-di-beta-D-glucoside <-> Pelargonidin 3-O-beta-D-glucoside 5-O-(6-coumaroyl-beta-D-glucoside) + CoA  (cytosol)
   Genes: IEW_RS26405

27. hydroxycinnamoyl-CoA:anthocyanidin 3,5-diglucoside 5-O-glucoside-6-O-hydroxycinnamoyltransferase
   4-coumaroyl-CoA(4-) + Delphinidin 3,5-diglucoside <-> Delphinidin 3-O-beta-D-glucoside 5-O-(6-coumaroyl-beta-D-glucoside) + CoA  (cytosol)
   Genes: IEW_RS26405

28. hydroxycinnamoyl-CoA:anthocyanidin 3,5-diglucoside 5-O-glucoside-6-O-hydroxycinnamoyltransferase
   Caffeoyl-CoA + Cyanin <-> Cyanidin 3-glucoside 5-caffeoylglucoside + CoA + H+  (cytosol)
   Genes: IEW_RS26405

29. hydroxycinnamoyl-CoA:anthocyanidin 3,5-diglucoside 5-O-glucoside-6-O-hydroxycinnamoyltransferase
   4-coumaroyl-CoA(4-) + Cyanin <-> Cyanidin 3-O-beta-D-glucoside 5-O-(6-coumaroyl-beta-D-glucoside) + CoA  (cytosol)
   Genes: IEW_RS26405

30. 2-hydroxy-2,3-dihydrogenistein hydro-lyase (genistein-forming)
   2-Hydroxy-2,3-dihydrogenistein <-> Genistein + H2O  (cytosol)
   Genes: WP_002128926.1

31. Kievitone-hydrate hydro-lyase
   Kievitone hydrate <-> H2O + Kievitone  (cytosol)
   Genes: IEW_RS16575

32. (R)-mandelate:NAD+ 2-oxidoreductase
   NAD+ + (R)-Mandelate <-> Benzoylformate + H+ + NADH  (cytosol)
   Genes: IEW_RS17645 or WP_002014577.1 or WP_002127352.1 or IEW_RS10880

33. (R)-(+)-Citronellal:NAD+ Oxidoreductase
   H2O + NAD+ + (R)-(+)-Citronellal <-> Citronellate + 2 H+ + NADH  (cytosol)
   Genes: IEW_RS10880 or WP_002127352.1 or WP_002014577.1 or IEW_RS17645

34. (S)-(-)-Citronellal:NAD+ Oxidoreductase
   H2O + NAD+ + (S)-3,7-Dimethyloct-6-enal <-> Citronellate + 2 H+ + NADH  (cytosol)
   Genes: IEW_RS10880 or WP_002127352.1 or WP_002014577.1 or IEW_RS17645

35. 2,7,4-trihydroxyisoflavanone hydro-lyase (daidzein-forming)
   2,7,4-Trihydroxyisoflavanone <-> Daidzein + H2O  (cytosol)
   Genes: WP_002128926.1

36. violaxanthin-neoxanthin isomerase (epoxide-opening)
   Violaxanthin <-> Neoxanthin  (cytosol)
   Genes: WP_002126185.1 or WP_002127021.1 or WP_002129742.1 or WP_002128669.1 or IEW_RS17285 or IEW_RS11245 or WP_002030998.1 or WP_033708031.1 or WP_002014767.1

37. violaxanthin-neoxanthin isomerase (epoxide-opening)
   9-cis-Neoxanthin <-> 9-cis-Violaxanthin  (cytosol)
   Genes: WP_002014767.1 or WP_033708031.1 or WP_002030998.1 or IEW_RS11245 or IEW_RS17285 or WP_002128669.1 or WP_002129742.1 or WP_002127021.1 or WP_002126185.1

Subsystem: Flavonoid, isoflavonoid, and polyphenol metabolism